pyruvate fermentation to hexanol (engineered) in an organism or community that the file does not name
Subsystem of GCA_010669225.1 (dienerlab/2026_strain_course), a genome-scale metabolic model of an organism or community that the file does not name. It holds 4 reactions and 1 gene.

1. Butanoyl-CoA:(acceptor) 2,3-oxidoreductase (rxn00868_c0), EC 1.3.1.44
   H+ + NADH + Crotonyl-CoA -> NAD + Butyryl-CoA  (cytosol)
   Genes: CP048627_1_1223

2. pyruvate ferredoxin oxidoreductase (rxn05938_c0), EC 1.2.7.1
   H+ + CO2 + Acetyl-CoA + 2 Reducedferredoxin <-> Pyruvate + CoA + 2 Oxidizedferredoxin  (cytosol)

3. trans-2-hexenoyl-CoA  reductase (NAD+) (rxn10010_c0), EC 1.3.1.44
   H+ + NADH + (2E)-Hexenoyl-CoA -> NAD + Hexanoyl-CoA  (cytosol)
   Genes: CP048627_1_1223

4. trans-2-enoyl-CoA reductase (NAD+) (rxn40585_c0), EC 1.3.1.44
   H+ + NADH + 4-methylpent-2-enoyl-CoA -> NAD + 4-methylpentanoyl-CoA  (cytosol)
   Genes: CP048627_1_1223